C_beijerinckii_791 (DriesClose/Validation-PaRMMoSaHN): testosterone and androsterone degradation to androstendione
Organism: an organism or community that the file does not name
3 reactions and 1 gene.

1. Testosterone:NADP+ 17-oxidoreductase, EC 1.1.1.64
   NADP + Testosterone <=> H+ + NADPH + Androstenedione  (cytosol)
   Genes: HFBJIN_00185

2. Estradiol-17beta:NAD+ 17-oxidoreductase, EC 1.1.1.62
   NAD + Estradiol <=> H+ + NADH + Estrone  (cytosol)
   Genes: HFBJIN_00185

3. Estradiol-17beta:NADP+ 17-oxidoreductase, EC 1.1.1.62
   NADP + Estradiol <=> H+ + NADPH + Estrone  (cytosol)
   Genes: HFBJIN_00185